Transport, periplasmatic in Acinetobacter baumannii Naval 83 (part 1 of 2)
Subsystem of AGORA2 Acinetobacter baumannii Naval 83, a genome-scale metabolic model of Acinetobacter baumannii Naval 83, version 2.01. It holds 303 reactions.

reaction | equation | compartment | EC | gene rule | PMID
2HYOXPLACtex: 2-Hydroxyphenylacetate diffusion extracellular to periplasm | 2-Hydroxyphenylacetate [extracellular space] ⇌ 2-Hydroxyphenylacetate [periplasm] | several | - | - | -
2HYOXPLACt2rpp: 2-Hydroxyphenylacetate transport in via proton symport reversible, periplasmatic | 2-Hydroxyphenylacetate [periplasm] + H+ [periplasm] ⇌ 2-Hydroxyphenylacetate [cytosol] + H+ [cytosol] | several | - | - | -
4ABUTtex: 4-Aminobutanoate diffusion extracellular to periplasm | 4-Aminobutanoate [extracellular space] ⇌ 4-Aminobutanoate [periplasm] | several | - | - | -
ABUTt2rpp: Transport of 4-Aminobutyrate  via Proton Symport, Reversible, periplasmatic | 4-Aminobutanoate [periplasm] + H+ [periplasm] ⇌ 4-Aminobutanoate [cytosol] + H+ [cytosol] | several | - | - | -
4HPHACtex: 4-hydroxyphenylacetate diffusion extracellular to periplasm | 4-hydroxyphenylacetate [extracellular space] ⇌ 4-hydroxyphenylacetate [periplasm] | several | - | - | -
HPACt2rpp: hydroxyphenylacetate transport in via proton symporter, periplasmatic | 4-hydroxyphenylacetate [periplasm] + H+ [periplasm] ⇌ 4-hydroxyphenylacetate [cytosol] + H+ [cytosol] | several | - | - | -
7A_CZPtex: 7-Aminoclonazepam diffusion extracellular to periplasm | 7-Aminoclonazepam [extracellular space] ⇌ 7-Aminoclonazepam [periplasm] | several | - | - | -
t7ACZPpp: 7-Aminoclonazepam transport, reversible, hypothetical reaction, periplasmatic | 7-Aminoclonazepam [periplasm] ⇌ 7-Aminoclonazepam [cytosol] | several | - | - | -
ACACtex: acetoacetate diffusion extracellular to periplasm | Acetoacetate [extracellular space] ⇌ Acetoacetate [periplasm] | several | - | - | -
ACACt2pp: Acetoacetate Transport via Proton Symport, periplasmatic | Acetoacetate [periplasm] + H+ [periplasm] ⇌ Acetoacetate [cytosol] + H+ [cytosol] | several | - | - | -
ACALDtex: acetaldehyde diffusion extracellular to periplasm | Acetaldehyde [extracellular space] ⇌ Acetaldehyde [periplasm] | several | - | - | -
ACALDtpp: Acetaldehyde Reversible Transport, periplasmatic | Acetaldehyde [periplasm] ⇌ Acetaldehyde [cytosol] | several | - | - | -
ACGAMtex: N-acetyl-D-glucosamine diffusion extracellular to periplasm | N-acetyl-D-glucosamine [extracellular space] ⇌ N-acetyl-D-glucosamine [periplasm] | several | - | - | -
ACGAptspp: N-Acetyl-D-glucosamine transport via PEP:Pyr PTS, periplasmatic | N-acetyl-D-glucosamine [periplasm] + Phosphoenolpyruvate [cytosol] → N-acetyl-D-glucosamine 6-phosphate(2-) [cytosol] + Pyruvate [cytosol] | several | - | - | -
ACtex: acetate diffusion extracellular to periplasm | Acetate [extracellular space] ⇌ Acetate [periplasm] | several | - | - | -
ACtrpp: acetate transporter, periplasmatic | Acetate [periplasm] ⇌ Acetate [cytosol] | several | - | - | -
ADEtex: Adenine diffusion extracellular to periplasm | Adenine [extracellular space] ⇌ Adenine [periplasm] | several | - | - | -
AKGtex: 2-Oxoglutarate diffusion extracellular to periplasm | 2-Oxoglutarate [extracellular space] ⇌ 2-Oxoglutarate [periplasm] | several | - | - | -
AKGt2rpp: 2-oxoglutarate reversible transport via symport, periplasmatic | 2-Oxoglutarate [periplasm] + H+ [periplasm] ⇌ 2-Oxoglutarate [cytosol] + H+ [cytosol] | several | - | - | -
ALAASPtex: L-alanyl-L-aspartate diffusion extracellular to periplasm | L-alanyl-L-aspartate [extracellular space] ⇌ L-alanyl-L-aspartate [periplasm] | several | - | - | -
ALAASPabcpp: L-alanyl-L-aspartate transport via ABC system, periplasmatic | L-alanyl-L-aspartate [periplasm] + ATP [cytosol] + H2O [cytosol] → ADP [cytosol] + L-alanyl-L-aspartate [cytosol] + H+ [cytosol] + phosphate [cytosol] | several | - | - | -
ALAGLNtex: L-alanyl-L-glutamine diffusion extracellular to periplasm | L-alanyl-L-glutamine [extracellular space] ⇌ L-alanyl-L-glutamine [periplasm] | several | - | - | -
ALAGLNabcpp: L-alanyl-L-glutamine transport via ABC system, periplasmatic | L-alanyl-L-glutamine [periplasm] + ATP [cytosol] + H2O [cytosol] → ADP [cytosol] + L-alanyl-L-glutamine [cytosol] + H+ [cytosol] + phosphate [cytosol] | several | - | - | -
ALAGLUtex: L-alanyl-L-glutamate diffusion extracellular to periplasm | L-alanyl-L-glutamate [extracellular space] ⇌ L-alanyl-L-glutamate [periplasm] | several | - | - | -
ALAGLUabcpp: L-alanyl-L-glutamate transport via ABC system, periplasmatic | L-alanyl-L-glutamate [periplasm] + ATP [cytosol] + H2O [cytosol] → ADP [cytosol] + L-alanyl-L-glutamate [cytosol] + H+ [cytosol] + phosphate [cytosol] | several | - | - | -
ALAGLYtex: L-alanylglycine diffusion extracellular to periplasm | L-alanylglycine [extracellular space] ⇌ L-alanylglycine [periplasm] | several | - | - | -
ALAGLYabcpp: L-alanylglycine transport via ABC system, periplasmatic | L-alanylglycine [periplasm] + ATP [cytosol] + H2O [cytosol] → ADP [cytosol] + L-alanylglycine [cytosol] + H+ [cytosol] + phosphate [cytosol] | several | - | - | -
ALAHIStex: L-alanyl-L-histidine diffusion extracellular to periplasm | L-alanyl-L-histidine [extracellular space] ⇌ L-alanyl-L-histidine [periplasm] | several | - | - | -
ALAHISabcpp: L-alanyl-L-histidine transport via ABC system, periplasmatic | L-alanyl-L-histidine [periplasm] + ATP [cytosol] + H2O [cytosol] → ADP [cytosol] + L-alanyl-L-histidine [cytosol] + H+ [cytosol] + phosphate [cytosol] | several | - | - | -
ALALEUtex: L-alanyl-L-leucine diffusion extracellular to periplasm | L-alanyl-L-leucine [extracellular space] ⇌ L-alanyl-L-leucine [periplasm] | several | - | - | -
ALALEUabcpp: L-alanyl-L-leucine transport via ABC system, periplasmatic | L-alanyl-L-leucine [periplasm] + ATP [cytosol] + H2O [cytosol] → ADP [cytosol] + L-alanyl-L-leucine [cytosol] + H+ [cytosol] + phosphate [cytosol] | several | - | - | -
ALATHRtex: L-alanyl-L-threonine diffusion extracellular to periplasm | L-alanyl-L-threonine [extracellular space] ⇌ L-alanyl-L-threonine [periplasm] | several | - | - | -
ALATHRabcpp: L-alanyl-L-threonine transport via ABC system, periplasmatic | L-alanyl-L-threonine [periplasm] + ATP [cytosol] + H2O [cytosol] → ADP [cytosol] + L-alanyl-L-threonine [cytosol] + H+ [cytosol] + phosphate [cytosol] | several | - | - | -
ALA_Dtex: D-alanine diffusion extracellular to periplasm | D-alanine [extracellular space] ⇌ D-alanine [periplasm] | several | - | - | -
DALAt2rpp: D-Alanine Transport via Proton Symport, periplasmatic | D-alanine [periplasm] + H+ [periplasm] ⇌ D-alanine [cytosol] + H+ [cytosol] | several | - | - | -
ALA_Ltex: L-alanine diffusion extracellular to periplasm | L-alanine [extracellular space] ⇌ L-alanine [periplasm] | several | - | - | -
ALAPAT4tepp: Transport of Alanine via Pat4, periplasmatic | L-alanine [periplasm] ⇌ L-alanine [cytosol] | several | - | - | -
ALAt2pp: L-alanine transport in via proton symport, periplasmatic | L-alanine [periplasm] + H+ [periplasm] → L-alanine [cytosol] + H+ [cytosol] | several | - | - | -
ALAt4pp: Alanine-Sodium Symporter, periplasmatic | L-alanine [periplasm] + Sodium [periplasm] → L-alanine [cytosol] + Sodium [cytosol] | several | - | - | -
ALLTNtex: Allantoin diffusion extracellular to periplasm | Allantoin [extracellular space] ⇌ Allantoin [periplasm] | several | - | - | -
ALLTNt2rpp: Allatoin transport in via proton symport, periplasmatic | Allantoin [periplasm] + H+ [periplasm] ⇌ Allantoin [cytosol] + H+ [cytosol] | several | - | - | -
ANZPtex: 7-Amino Nitrozepam diffusion extracellular to periplasm | 7-Amino Nitrozepam [extracellular space] ⇌ 7-Amino Nitrozepam [periplasm] | several | - | - | -
tANZPpp: 7-Amino Nitrozepam transport, reversible, hypothetical reaction, periplasmatic | 7-Amino Nitrozepam [periplasm] ⇌ 7-Amino Nitrozepam [cytosol] | several | - | - | -
ARBTtex: Arbutin diffusion extracellular to periplasm | Arbutin [extracellular space] ⇌ Arbutin [periplasm] | several | - | - | -
ARBTptspp: arbutin transport via PEP:Pyr PTS, periplasmatic | Arbutin [periplasm] + Phosphoenolpyruvate [cytosol] → Arbutin 6-phosphate [cytosol] + Pyruvate [cytosol] | several | - | - | -
ARG_Ltex: L-arginine diffusion extracellular to periplasm | L-arginine [extracellular space] ⇌ L-arginine [periplasm] | several | - | - | -
ARGt2pp: L arginine transport in via proton symport, periplasmatic | L-arginine [periplasm] + H+ [periplasm] → L-arginine [cytosol] + H+ [cytosol] | several | - | - | -
r1667pp: Y+Lat2 Utilized Transport, periplasmatic | L-arginine [periplasm] + Ornithine [cytosol] ⇌ L-arginine [cytosol] + Ornithine [periplasm] | several | - | - | -
ORNabcpp: ornithine transport via ABC system, periplasmatic | ATP [cytosol] + H2O [cytosol] + Ornithine [periplasm] → ADP [cytosol] + H+ [cytosol] + Ornithine [cytosol] + phosphate [cytosol] | several | 3.6.3.21 | - | -
ORNtex: Ornithine diffusion extracellular to periplasm | Ornithine [extracellular space] ⇌ Ornithine [periplasm] | several | - | - | -
ASP_Ltex: L-aspartate diffusion extracellular to periplasm | L-aspartate [extracellular space] ⇌ L-aspartate [periplasm] | several | - | - | -
ASPabcpp: L-aspartate transport via ABC system, periplasmatic | L-aspartate [periplasm] + ATP [cytosol] + H2O [cytosol] → ADP [cytosol] + L-aspartate [cytosol] + H+ [cytosol] + phosphate [cytosol] | several | 3.6.3.21 | - | -
ASPt2rpp: L-aspartate reversible transport via proton symport, periplasmatic | L-aspartate [periplasm] + H+ [periplasm] ⇌ L-aspartate [cytosol] + H+ [cytosol] | several | - | - | -
ASPt2_2ipp: Aspartate transport via proton symport (2 H) irreversible, periplasmatic | L-aspartate [periplasm] + 2 H+ [periplasm] → L-aspartate [cytosol] + 2 H+ [cytosol] | several | - | - | -
BHBtex: (R)-3-hydroxybutyrate diffusion extracellular to periplasm | (R)-3-hydroxybutyrate [extracellular space] ⇌ (R)-3-hydroxybutyrate [periplasm] | several | - | - | -
BHBtppp: Transport of (R)-3-hydroxybutanoate [extraorganism-cytosol](passive), periplasmatic | (R)-3-hydroxybutyrate [periplasm] ⇌ (R)-3-hydroxybutyrate [cytosol] | several | - | - | -
BUTSO3tex: butanesulfonate diffusion extracellular to periplasm | butanesulfonate [extracellular space] ⇌ butanesulfonate [periplasm] | several | - | - | -
BUTSO3abcpp: butanesulfonate transport via ABC system, periplasmatic | ATP [cytosol] + butanesulfonate [periplasm] + H2O [cytosol] → ADP [cytosol] + butanesulfonate [cytosol] + H+ [cytosol] + phosphate [cytosol] | several | - | - | -
BUTtex: butyrate diffusion extracellular to periplasm | Butyrate [extracellular space] ⇌ Butyrate [periplasm] | several | - | - | -
BUTt2rpp: Butyrate Transport via Proton Symport, Reversible, periplasmatic | Butyrate [periplasm] + H+ [periplasm] ⇌ Butyrate [cytosol] + H+ [cytosol] | several | - | - | -
CA2tex: calcium(2+) diffusion extracellular to periplasm | calcium(2+) [extracellular space] ⇌ calcium(2+) [periplasm] | several | 3.6.3.8 | - | -
CAt4ipp: Calcium transport via proton antiport, irreversible, periplasmatic | calcium(2+) [periplasm] + H+ [cytosol] → calcium(2+) [cytosol] + H+ [periplasm] | several | - | - | -
CD2abc1pp: cadmium transport out via ABC system, periplasmatic | ATP [cytosol] + Cadmium [cytosol] + H2O [cytosol] → ADP [cytosol] + Cadmium [periplasm] + H+ [cytosol] + phosphate [cytosol] | several | - | - | -
CD2t6rpp: cadmium transport out via antiport, reversible, periplasmatic | Cadmium [cytosol] + H+ [periplasm] + potassium [periplasm] ⇌ Cadmium [periplasm] + H+ [cytosol] + potassium [cytosol] | several | - | - | -
CD2tex: Cadmium diffusion extracellular to periplasm | Cadmium [extracellular space] ⇌ Cadmium [periplasm] | several | - | - | -
Kt1rpp: potassium transport via uniport reversible (facilitated diffusion), periplasmatic | potassium [periplasm] ⇌ potassium [cytosol] | several | - | - | -
Kt3pp: potassium proton antiporter irreversible, periplasmatic | H+ [periplasm] + potassium [cytosol] → H+ [cytosol] + potassium [periplasm] | several | - | - | -
Ktex: potassium diffusion extracellular to periplasm | potassium [extracellular space] ⇌ potassium [periplasm] | several | - | - | -
ZN2t4pp: ZN2t4, periplasmatic | H+ [periplasm] + potassium [periplasm] + Zinc [cytosol] ⇌ H+ [cytosol] + potassium [cytosol] + Zinc [periplasm] | several | - | - | -
ZN2tex: Zinc diffusion extracellular to periplasm | Zinc [extracellular space] ⇌ Zinc [periplasm] | several | - | - | -
ZNabcpp: zinc transport via ABC system, periplasmatic | ATP [cytosol] + H2O [cytosol] + Zinc [periplasm] → ADP [cytosol] + H+ [cytosol] + phosphate [cytosol] + Zinc [cytosol] | several | 3.6.3.5 | - | -
CGLYtex: L-cysteinylglycine diffusion extracellular to periplasm | L-cysteinylglycine [extracellular space] ⇌ L-cysteinylglycine [periplasm] | several | - | - | -
CGLYabcpp: L-cysteinylglycine transport via ABC system, periplasmatic | ATP [cytosol] + L-cysteinylglycine [periplasm] + H2O [cytosol] → ADP [cytosol] + L-cysteinylglycine [cytosol] + H+ [cytosol] + phosphate [cytosol] | several | - | - | -
CHLPHNCLtex: Chloramphenicol diffusion extracellular to periplasm | Chloramphenicol [extracellular space] ⇌ Chloramphenicol [periplasm] | several | - | - | -
tCAPpp: Chloramphenicol transport, reversible, hypothetical reaction, periplasmatic | Chloramphenicol [periplasm] ⇌ Chloramphenicol [cytosol] | several | - | - | -
CHOLtex: Choline diffusion extracellular to periplasm | Choline [extracellular space] ⇌ Choline [periplasm] | several | - | - | -
CHLt2rpp: choline transport via proton symport, reversible, periplasmatic | Choline [periplasm] + H+ [periplasm] ⇌ Choline [cytosol] + H+ [cytosol] | several | - | - | -
CLtex: Chloride diffusion extracellular to periplasm | Chloride [extracellular space] ⇌ Chloride [periplasm] | several | - | - | -
r2137pp: Major Facilitator(MFS) TCDB:2.A.1.14.6, periplasmatic | Chloride [periplasm] ⇌ Chloride [cytosol] | several | - | - | -
CO2tex: carbon dioxide diffusion extracellular to periplasm | CO2 [extracellular space] ⇌ CO2 [periplasm] | several | - | - | -
CO2tpp: CO2 Transporter via Diffusion, periplasmatic | CO2 [periplasm] ⇌ CO2 [cytosol] | several | - | - | -
COBALT2tex: Co2+ diffusion extracellular to periplasm | Co2+ [extracellular space] ⇌ Co2+ [periplasm] | several | - | - | -
COBALTt5pp: cobalt transport in/out via permease (no H+), periplasmatic | Co2+ [cytosol] ⇌ Co2+ [periplasm] | several | - | - | -
CSNtex: cytosine diffusion extracellular to periplasm | cytosine [extracellular space] ⇌ cytosine [periplasm] | several | - | - | -
CSNt2pp: cytosine transport in via proton symport, periplasmatic | cytosine [periplasm] + H+ [periplasm] → cytosine [cytosol] + H+ [cytosol] | several | - | - | -
CU2tex: Cu2+ diffusion extracellular to periplasm | Cu2+ [extracellular space] ⇌ Cu2+ [periplasm] | several | - | - | -
Cuabcpp: Copper transport via ABC system, periplasmatic | ATP [cytosol] + Cu2+ [periplasm] + H2O [cytosol] → ADP [cytosol] + Cu2+ [cytosol] + H+ [cytosol] + phosphate [cytosol] | several | - | - | -
Cut1pp: Copper export via ATPase, periplasmatic | ATP [cytosol] + Cu2+ [cytosol] + H2O [cytosol] → ADP [cytosol] + Cu2+ [periplasm] + H+ [cytosol] + phosphate [cytosol] | several | - | - | -
CYNTtex: Cyanate diffusion extracellular to periplasm | Cyanate [extracellular space] ⇌ Cyanate [periplasm] | several | - | - | -
CYNTt2pp: Cyanate transport via proton symport, periplasmatic | Cyanate [periplasm] + H+ [periplasm] → Cyanate [cytosol] + H+ [cytosol] | several | - | - | -
CZPtex: Clonazepam diffusion extracellular to periplasm | Clonazepam [extracellular space] ⇌ Clonazepam [periplasm] | several | - | - | -
tCZPpp: Clonazepam transport, reversible, hypothetical reaction, periplasmatic | Clonazepam [periplasm] ⇌ Clonazepam [cytosol] | several | - | - | -
ETHSO3tex: ethanesulfonate diffusion extracellular to periplasm | ethanesulfonate [extracellular space] ⇌ ethanesulfonate [periplasm] | several | - | - | -
ETHSO3abcpp: ethanesulfonate transport via ABC system, periplasmatic | ATP [cytosol] + ethanesulfonate [periplasm] + H2O [cytosol] → ADP [cytosol] + ethanesulfonate [cytosol] + H+ [cytosol] + phosphate [cytosol] | several | - | - | -
ETOHtex: ethanol diffusion extracellular to periplasm | Ethanol [extracellular space] ⇌ Ethanol [periplasm] | several | - | - | -
ETOHt2rpp: ethanol reversible transport via proton symport, periplasmatic | Ethanol [periplasm] + H+ [periplasm] ⇌ Ethanol [cytosol] + H+ [cytosol] | several | - | - | -
FE2tex: Fe2+ diffusion extracellular to periplasm | Fe2+ [extracellular space] ⇌ Fe2+ [periplasm] | several | - | - | -
FE2abcpp: iron (II) transport via ABC system, periplasmatic | ATP [cytosol] + Fe2+ [periplasm] + H2O [cytosol] → ADP [cytosol] + Fe2+ [cytosol] + H+ [cytosol] + phosphate [cytosol] | several | - | - | -
FE3tex: Fe3+ diffusion extracellular to periplasm | Fe3+ [extracellular space] ⇌ Fe3+ [periplasm] | several | - | - | -
FE3abcpp: iron (III) transport via ABC system, periplasmatic | ATP [cytosol] + Fe3+ [periplasm] + H2O [cytosol] → ADP [cytosol] + Fe3+ [cytosol] + H+ [cytosol] + phosphate [cytosol] | several | 3.6.3.30 | - | -
FECRMtex: Ferrichrome diffusion extracellular to periplasm | Ferrichrome [extracellular space] ⇌ Ferrichrome [periplasm] | several | - | - | -
FECRMabcpp: Ferrichrome transport via ABC module, periplasmatic | ATP [cytosol] + Ferrichrome [periplasm] + H2O [cytosol] → ADP [cytosol] + Ferrichrome [cytosol] + H+ [cytosol] + phosphate [cytosol] | several | 3.6.3.34 | - | -
FRUtex: D-Fructose diffusion extracellular to periplasm | D-Fructose [extracellular space] ⇌ D-Fructose [periplasm] | several | - | - | -
FRUptspp: D-fructose transport via PEP:Pyr PTS, periplasmatic | D-Fructose [periplasm] + Phosphoenolpyruvate [cytosol] → D-Fructose 1-phosphate [cytosol] + Pyruvate [cytosol] | several | - | - | -
FUMtex: Fumarate diffusion extracellular to periplasm | Fumarate [extracellular space] ⇌ Fumarate [periplasm] | several | - | - | -
FUMt2_2pp: Fumarate transport via proton symport (2 H), periplasmatic | Fumarate [periplasm] + 2 H+ [periplasm] → Fumarate [cytosol] + 2 H+ [cytosol] | several | - | - | -
FUMtpp: Fumarate transport via diffusion, periplasmatic | Fumarate [cytosol] ⇌ Fumarate [periplasm] | several | - | - | -
GALCTN_Dtex: D-Galactonate diffusion extracellular to periplasm | D-Galactonate [extracellular space] ⇌ D-Galactonate [periplasm] | several | - | - | -
GALCTNt2rpp: D-galactonate transport via proton symport, reversible, periplasmatic | D-Galactonate [periplasm] + H+ [periplasm] ⇌ D-Galactonate [cytosol] + H+ [cytosol] | several | - | - | -
GALCT_Dtex: D-Galactarate diffusion extracellular to periplasm | D-Galactarate [extracellular space] ⇌ D-Galactarate [periplasm] | several | - | - | -
GALACtpp: galactarate transport in via proton symport, periplasmatic | D-Galactarate [periplasm] + H+ [periplasm] ⇌ D-Galactarate [cytosol] + H+ [cytosol] | several | - | - | -
GALTtex: galactitol diffusion extracellular to periplasm | galactitol [extracellular space] ⇌ galactitol [periplasm] | several | - | - | -
GALTptspp: Galactitol transport via PEP:Pyr PTS, periplasmatic | galactitol [periplasm] + Phosphoenolpyruvate [cytosol] → Galactitol 1-phosphate [cytosol] + Pyruvate [cytosol] | several | - | - | -
GAMtex: D-Glucosamine diffusion extracellular to periplasm | D-Glucosamine [extracellular space] ⇌ D-Glucosamine [periplasm] | several | - | - | -
GAMptspp: D-glucosamine transport via PEP:Pyr PTS, periplasmatic | D-Glucosamine [periplasm] + Phosphoenolpyruvate [cytosol] → D-Glucosamine 6-phosphate [cytosol] + Pyruvate [cytosol] | several | - | - | -
GCALDtex: glycolaldehyde diffusion extracellular to periplasm | glycolaldehyde [extracellular space] ⇌ glycolaldehyde [periplasm] | several | - | - | -
GCALDtpp: Glycoaldehydye reversible transport, periplasmatic | glycolaldehyde [periplasm] ⇌ glycolaldehyde [cytosol] | several | - | - | -
GLCNtex: D-gluconate diffusion extracellular to periplasm | D-gluconate [extracellular space] ⇌ D-gluconate [periplasm] | several | - | - | -
GLCRtex: D-glucarate(2-) diffusion extracellular to periplasm | D-glucarate(2-) [extracellular space] ⇌ D-glucarate(2-) [periplasm] | several | - | - | -
GLCRt2pp: glucarate transport in via proton symport, periplasmatic | D-glucarate(2-) [periplasm] + H+ [periplasm] ⇌ D-glucarate(2-) [cytosol] + H+ [cytosol] | several | - | - | -
GLC_Dtex: D-glucose diffusion extracellular to periplasm | D-glucose [extracellular space] ⇌ D-glucose [periplasm] | several | - | - | -
GLCptspp: D-glucose transport via PEP:Pyr PTS, periplasmatic | D-glucose [periplasm] + Phosphoenolpyruvate [cytosol] → D-Glucose 6-phosphate [cytosol] + Pyruvate [cytosol] | several | - | - | -
GLU_Ltex: L-glutamate diffusion extracellular to periplasm | L-glutamate [extracellular space] ⇌ L-glutamate [periplasm] | several | - | - | -
GLUabcpp: L-glutamate transport via ABC system, periplasmatic | ATP [cytosol] + L-glutamate [periplasm] + H2O [cytosol] → ADP [cytosol] + L-glutamate [cytosol] + H+ [cytosol] + phosphate [cytosol] | several | 3.6.3.21 | - | -
GLUt2rpp: L-glutamate transport via proton symport, reversible, periplasmatic | L-glutamate [periplasm] + H+ [periplasm] ⇌ L-glutamate [cytosol] + H+ [cytosol] | several | - | - | -
GLUt4rpp: Na+/glutamate symport (reversible), periplasmatic | L-glutamate [periplasm] + Sodium [periplasm] ⇌ L-glutamate [cytosol] + Sodium [cytosol] | several | - | - | -
GLYASNtex: Glycyl-L-asparagine diffusion extracellular to periplasm | Glycyl-L-asparagine [extracellular space] ⇌ Glycyl-L-asparagine [periplasm] | several | - | - | -
GLYASNabcpp: Glycyl-L-asparagine transport via ABC system, periplasmatic | ATP [cytosol] + Glycyl-L-asparagine [periplasm] + H2O [cytosol] → ADP [cytosol] + Glycyl-L-asparagine [cytosol] + H+ [cytosol] + phosphate [cytosol] | several | - | - | -
GLYASPtex: Glycyl-L-aspartate diffusion extracellular to periplasm | Glycyl-L-aspartate [extracellular space] ⇌ Glycyl-L-aspartate [periplasm] | several | - | - | -
GLYASPabcpp: Glycyl-L-aspartate transport via ABC system, periplasmatic | ATP [cytosol] + Glycyl-L-aspartate [periplasm] + H2O [cytosol] → ADP [cytosol] + Glycyl-L-aspartate [cytosol] + H+ [cytosol] + phosphate [cytosol] | several | - | - | -
GLYBtex: glycine betaine diffusion extracellular to periplasm | glycine betaine [extracellular space] ⇌ glycine betaine [periplasm] | several | - | - | -
GLYBabcpp: Glycine betaine transport via ABC system, periplasmatic | ATP [cytosol] + glycine betaine [periplasm] + H2O [cytosol] → ADP [cytosol] + glycine betaine [cytosol] + H+ [cytosol] + phosphate [cytosol] | several | - | - | -
GLYBt2rpp: Glycine betaine transport via proton symport, reversible, periplasmatic | glycine betaine [periplasm] + H+ [periplasm] ⇌ glycine betaine [cytosol] + H+ [cytosol] | several | - | - | -
GLYCYStex: Gly-Cys diffusion extracellular to periplasm | Gly-Cys [extracellular space] ⇌ Gly-Cys [periplasm] | several | - | - | -
GLYCYSabcpp: Gly-Cys ABC transporter, periplasmatic | ATP [cytosol] + Gly-Cys [periplasm] + H2O [cytosol] → ADP [cytosol] + Gly-Cys [cytosol] + H+ [cytosol] + phosphate [cytosol] | several | - | - | -
GLYGLNtex: Glycyl-L-glutamine diffusion extracellular to periplasm | Glycyl-L-glutamine [extracellular space] ⇌ Glycyl-L-glutamine [periplasm] | several | - | - | -
GLYGLNabcpp: Glycyl-L-glutamine transport via ABC system, periplasmatic | ATP [cytosol] + Glycyl-L-glutamine [periplasm] + H2O [cytosol] → ADP [cytosol] + Glycyl-L-glutamine [cytosol] + H+ [cytosol] + phosphate [cytosol] | several | - | - | -
GLYGLUtex: Glycyl-L-glutamate diffusion extracellular to periplasm | Glycyl-L-glutamate [extracellular space] ⇌ Glycyl-L-glutamate [periplasm] | several | - | - | -
GLYGLUabcpp: Glycyl-L-glutamate transport via ABC system, periplasmatic | ATP [cytosol] + Glycyl-L-glutamate [periplasm] + H2O [cytosol] → ADP [cytosol] + Glycyl-L-glutamate [cytosol] + H+ [cytosol] + phosphate [cytosol] | several | - | - | -
GLYLEUtex: Glycylleucine diffusion extracellular to periplasm | Glycylleucine [extracellular space] ⇌ Glycylleucine [periplasm] | several | - | - | -
GLYLEUPEPT1tcpp: Transport of Glycylleucine by the Apical Pept1 Amino Acid Transporters, periplasmatic | Glycylleucine [periplasm] + H+ [periplasm] → Glycylleucine [cytosol] + H+ [cytosol] | several | - | - | -
GLYMETtex: Glycyl-L-methionine diffusion extracellular to periplasm | Glycyl-L-methionine [extracellular space] ⇌ Glycyl-L-methionine [periplasm] | several | - | - | -
GLYMETabcpp: Glycyl-L-methionine transport via ABC system, periplasmatic | ATP [cytosol] + Glycyl-L-methionine [periplasm] + H2O [cytosol] → ADP [cytosol] + Glycyl-L-methionine [cytosol] + H+ [cytosol] + phosphate [cytosol] | several | - | - | -
GLYPHEtex: Glycylphenylalanine diffusion extracellular to periplasm | Glycylphenylalanine [extracellular space] ⇌ Glycylphenylalanine [periplasm] | several | - | - | -
GLYPHEabcpp: Glycyl-L-phenylalanine transport via ABC system, periplasmatic | ATP [cytosol] + Glycylphenylalanine [periplasm] + H2O [cytosol] → ADP [cytosol] + Glycylphenylalanine [cytosol] + H+ [cytosol] + phosphate [cytosol] | several | - | - | -
GLYPROtex: Glycylproline diffusion extracellular to periplasm | Glycylproline [extracellular space] ⇌ Glycylproline [periplasm] | several | - | - | -
GLYPROabcpp: Glycyl-L-proline transport via ABC system, periplasmatic | ATP [cytosol] + Glycylproline [periplasm] + H2O [cytosol] → ADP [cytosol] + Glycylproline [cytosol] + H+ [cytosol] + phosphate [cytosol] | several | - | - | -
GLYTYRtex: Glycyl-L-tyrosine diffusion extracellular to periplasm | Glycyl-L-tyrosine [extracellular space] ⇌ Glycyl-L-tyrosine [periplasm] | several | - | - | -